Glutathione metabolism in Paracoccus denitrificans (strain Pd 1222)
Subsystem of Path2Models BMID000000140337, a genome-scale metabolic model of Paracoccus denitrificans (strain Pd 1222). It holds 16 reactions and 37 genes.
The model assigns no subsystems; reactions are grouped by the KEGG pathway of their KEGG reaction, so a group may be only a fragment of its pathway. Arrows are two-way because the pipeline did not curate directions.

1. D-glucose-6-phosphate:NADP+ 1-oxidoreductase, EC 1.1.1.49
   H(+) + 6-O-phosphono-D-glucono-1,5-lactone + NADPH ⇌ NADP(+) + beta-D-glucose 6-phosphate(2-)  (intracellular)
   Genes: Pden_1952 or MetaCyc_GCVQ_1982_MONOMER

2. 6-phospho-D-gluconate:NADP+ 2-oxidoreductase (decarboxylating), EC 1.1.1.-, 1.1.1.44
   CO(2) + D-ribulose 5-phosphate(2-) + NADPH ⇌ 6-phosphonatooxy-D-gluconate + NADP(+)  (intracellular)
   Genes: Pden_2393 or MetaCyc_GCVQ_2433_MONOMER

3. Isocitrate:NADP+ oxidoreductase (decarboxylating), EC 1.1.1.42
   CO(2) + 2-oxoglutarate + NADPH ⇌ NADP(+) + isocitrate(3-)  (intracellular)
   Genes: Pden_2961

4. glutathione:NADP+ oxidoreductase, EC 1.6.4.2, 1.8.1.7
   H(+) + glutathione disulfide(2-) + NADPH ⇌ NADP(+) + 2 glutathione  (intracellular)
   Genes: Pden_3669

5. gamma-L-glutamyl-L-cysteine:glycine ligase (ADP-forming), EC 6.3.2.3
   H(+) + glutathione + ADP + phosphate ⇌ glycine + ATP + L-gamma-glutamyl-L-cysteinate(1-)  (intracellular)
   Genes: Pden_3960 or MetaCyc_GCVQ_4003_MONOMER

6. L-glutamate:L-cysteine gamma-ligase (ADP-forming), EC 6.3.2.2
   H(+) + L-gamma-glutamyl-L-cysteinate(1-) + ADP + phosphate ⇌ ATP + L-cysteine zwitterion + L-glutamate  (intracellular)
   Genes: Pden_2845 or MetaCyc_GCVQ_2887_MONOMER

7. L-cysteinylglycine dipeptidase, EC 3.4.11.1, 3.4.11.2, 3.4.11.23, 3.4.13.-, 3.4.13.18, 3.4.13.3
   H2O + L-cysteinylglycine ⇌ glycine + L-cysteine zwitterion  (intracellular)
   Genes: Pden_4053 or Pden_0903 or Pden_2707 or Pden_4634 or MetaCyc_GCVQ_4096_MONOMER

8. R04951, EC 3.4.11.1, 3.4.11.2, 3.4.11.23, 3.4.13.-
   H2O + R-S-Cysteinylglycine ⇌ S-alkyl-L-cysteine + glycine  (intracellular)
   Genes: Pden_4053 or Pden_0903 or Pden_2707 or Pden_4634

9. (5-Glutamyl)-peptide:amino-acid 5-glutamyltransferase, EC 2.3.2.2
   H2O + R-S-Glutathione ⇌ H(+) + R-S-Cysteinylglycine + L-glutamate  (intracellular)
   Genes: Pden_0660

10. glutathione gamma-glutamylaminopeptidase, EC 2.3.2.2, 3.4.11.4, 3.4.19.13
   H2O + glutathione ⇌ L-cysteinylglycine + L-glutamate  (intracellular)
   Genes: Pden_0660

11. glutathione:L-amino-acid 5-glutamyltransferase, EC 2.3.2.2
   H(+) + an L-amino acid + glutathione ⇌ 5-L-glutamyl amino acid + L-cysteinylglycine  (intracellular)
   Genes: Pden_0660 or MetaCyc_GCVQ_671_MONOMER

12. (5-L-Glutamyl)-L-amino-acid 5-glutamyltransferase (cyclizing), EC 2.3.2.4
   H(+) + an L-amino acid + 5-oxo-L-prolinate ⇌ 5-L-glutamyl amino acid  (intracellular)

13. 5-oxo-L-proline amidohydrolase (ATP-hydrolysing), EC 3.5.2.9
   2 H2O + ATP + 5-oxo-L-prolinate ⇌ H(+) + ADP + L-glutamate + phosphate  (intracellular)
   Genes: MetaCyc_GCVQ_4305_MONOMER or MetaCyc_GCVQ_5016_MONOMER or MetaCyc_GCVQ_5017_MONOMER or MetaCyc_GCVQ_4395_MONOMER or MetaCyc_GCVQ_4396_MONOMER or MetaCyc_GCVQ_4451_MONOMER or MetaCyc_GCVQ_4452_MONOMER or MetaCyc_GCVQ_481_MONOMER

14. RX:glutathione R-transferase, EC 2.5.1.18
   hexyl group + R-S-Glutathione ⇌ glutathione + RX  (intracellular)
   Genes: Pden_0332 or Pden_0407 or Pden_1834 or Pden_2264 or Pden_2289 or Pden_2579 or Pden_2769 or Pden_2869 or Pden_3618 or Pden_3640

15. gamma-L-glutamyl-L-cysteinyl-glycine:spermidine ligase (ADP-forming), EC 6.3.1.8, 6.3.1.9
   H(+) + glutathionylspermidinium(2+) + ADP + phosphate ⇌ spermidine(3+) + ATP + glutathione  (intracellular)
   Genes: MetaCyc_GCVQ_1262_MONOMER

16. L-ornithine carboxy-lyase (putrescine-forming), EC 4.1.1.17
   H(+) + L-ornithinium(1+) ⇌ putrescine + CO(2)  (intracellular)
   Genes: Pden_2321